Path2Models BMID000000140693: Alanine, aspartate and glutamate metabolism
Organism: Roseiflexus sp. (strain RS-1)
28 reactions and 54 genes.
The model assigns no subsystems; reactions are grouped by the KEGG pathway of their KEGG reaction, so a group may be only a fragment of its pathway. Arrows are two-way because the pipeline did not curate directions.

- H2O + L-glutamine zwitterion + 5-phosphoribosyl diphosphate <=> diphosphate(3-) + 5-phosphonato-D-ribosylaminium(1-) + L-glutamate in the intracellular. 5-phosphoribosylamine:diphosphate phospho-alpha-D-ribosyltransferase (glutamate-amidating) (EC 2.4.2.14), encoded by RoseRS_3743 or MetaCyc_GH5Z_3792_MONOMER.
- H2O + 2 ATP + L-glutamine zwitterion + bicarbonate <=> 2 H(+) + carbamoyl phosphate(2-) + 2 ADP + L-glutamate + phosphate in the intracellular. hydrogen-carbonate:L-glutamine amido-ligase (ADP-forming, carbamate-phosphorylating) (EC 6.3.5.5), encoded by RoseRS_4055 or RoseRS_4057 or MetaCyc_GH5Z_437_MONOMER or MetaCyc_GH5Z_4105_MONOMER or MetaCyc_GH5Z_4107_MONOMER.
- H(+) + N-carbamoyl-L-aspartate(2-) + phosphate <=> carbamoyl phosphate(2-) + L-aspartate(1-) in the intracellular. carbamoyl-phosphate:L-aspartate carbamoyltransferase (EC 2.1.3.2), encoded by RoseRS_2863 or MetaCyc_GH5Z_2899_MONOMER.
- H(+) + IMP(2-) + L-aspartate(1-) + GTP <=> 2 H(+) + GDP(2-) + N(6)-(1,2-dicarboxylatoethyl)-AMP(4-) + phosphate in the intracellular. IMP:L-aspartate ligase (GDP-forming) (EC 6.3.4.4), encoded by RoseRS_4214 or MetaCyc_GH5Z_4267_MONOMER.
- AMP + fumarate(2-) <=> N(6)-(1,2-dicarboxylatoethyl)-AMP(4-) in the intracellular. N6-(1,2-dicarboxyethyl)AMP AMP-lyase (fumarate-forming) (EC 4.3.2.2), encoded by RoseRS_0043 or MetaCyc_GH5Z_43_MONOMER.
- H2O + ATP + L-glutamine zwitterion + L-aspartate(1-) <=> H(+) + diphosphate(3-) + AMP + L-asparagine zwitterion + L-glutamate in the intracellular. L-aspartate:L-glutamine amido-ligase (AMP-forming) (EC 6.3.5.4), encoded by RoseRS_2044 or RoseRS_2461 or RoseRS_3649 or RoseRS_4419 or RoseRS_4439 or RoseRS_2187 or MetaCyc_GH5Z_2073_MONOMER or MetaCyc_GH5Z_2497_MONOMER or MetaCyc_GH5Z_3694_MONOMER or MetaCyc_GH5Z_4472_MONOMER or MetaCyc_GH5Z_4492_MONOMER.
- NH4(+) + L-aspartate(1-) <=> L-asparagine zwitterion + H2O in the intracellular. L-Asparagine amidohydrolase (EC 3.5.1.1, 3.5.1.38, 3.5.5.4), encoded by RoseRS_2187 or RoseRS_2044 or RoseRS_2461 or RoseRS_3649 or RoseRS_4419 or RoseRS_4439 or MetaCyc_GH5Z_104_MONOMER or MetaCyc_GH5Z_754_MONOMER.
- H(+) + diphosphate(3-) + AMP + L-asparagine zwitterion <=> NH4(+) + ATP + L-aspartate(1-) in the intracellular. L-aspartate:ammonia ligase (AMP-forming) (EC 6.3.1.1, 6.3.5.4), encoded by RoseRS_2044 or RoseRS_2187 or RoseRS_2461 or RoseRS_3649 or RoseRS_4419 or RoseRS_4439 or MetaCyc_GH5Z_2073_MONOMER or MetaCyc_GH5Z_2497_MONOMER or MetaCyc_GH5Z_3694_MONOMER or MetaCyc_GH5Z_4472_MONOMER or MetaCyc_GH5Z_4492_MONOMER.
- H2O + dioxygen + L-aspartate(1-) <=> NH4(+) + hydrogen peroxide + oxaloacetate in the intracellular. L-Aspartic acid:oxygen oxidoreductase (deaminating) (EC 1.4.3.15, 1.4.3.16, 1.4.3.2), encoded by RoseRS_0437.
- NH4(+) + fumarate(2-) <=> L-aspartate(1-) in the intracellular. L-Aspartate ammonia-lyase (EC 3.5.1.38, 4.3.1.1), encoded by RoseRS_3341.
- H(+) + diphosphate(3-) + AMP + (N(omega)-L-arginino)succinate(1-) <=> L-citrulline zwitterion + ATP + L-aspartate(1-) in the intracellular. L-Citrulline:L-aspartate ligase (AMP-forming) (EC 6.3.4.5), encoded by RoseRS_4058 or MetaCyc_GH5Z_4108_MONOMER.
- pyruvate + L-aspartate(1-) <=> L-alanine zwitterion + oxaloacetate in the intracellular. L-alanine:oxaloacetate aminotransferase (EC 2.6.1.12), encoded by RoseRS_0909.
- H2O + L-alanine zwitterion + NAD(+) <=> H(+) + NADH(2-) + NH4(+) + pyruvate in the intracellular. L-Alanine:NAD+ oxidoreductase (deaminating) (EC 1.4.1.1), encoded by RoseRS_0909.
- H2O + NAD(+) + L-glutamate <=> H(+) + NADH(2-) + NH4(+) + 2-oxoglutarate in the intracellular. L-glutamate:NAD+ oxidoreductase (deaminating) (EC 1.4.1.2, 1.4.1.3, 1.4.1.4), encoded by RoseRS_1722 or RoseRS_4385.
- H2O + NADP(+) + L-glutamate <=> H(+) + NH4(+) + 2-oxoglutarate + NADPH in the intracellular. L-Glutamate:NADP+ oxidoreductase (deaminating) (EC 1.4.1.13, 1.4.1.2, 1.4.1.3, 1.4.1.4), encoded by RoseRS_1722 or RoseRS_4385.
- 4-oxobutanoate + L-glutamate <=> 4-aminobutanoate + 2-oxoglutarate in the intracellular. 4-aminobutanoate:2-oxoglutarate aminotransferase (EC 2.6.1.19), encoded by RoseRS_1738 or RoseRS_3926 or RoseRS_4570.
- 4-oxobutanoate + L-alanine zwitterion <=> 4-aminobutanoate + pyruvate in the intracellular. 4-aminobutyrate transaminase (pyruvate dependent) (EC 2.6.1.-, 2.6.1.96), encoded by RoseRS_1738 or RoseRS_3926 or RoseRS_4570.
- pyruvate + L-glutamate <=> 2-oxoglutarate + L-alanine zwitterion in the intracellular. L-Alanine:2-oxoglutarate aminotransferase (EC 2.6.1.2), encoded by RoseRS_0909.
- H(+) + NADH(2-) + 2-oxoglutarate + L-glutamine zwitterion <=> NAD(+) + 2 L-glutamate in the intracellular. L-glutamate:NAD+ oxidoreductase (transaminating) (EC 1.4.1.14), encoded by RoseRS_1722 or RoseRS_4385 or RoseRS_2044 or RoseRS_2461 or RoseRS_3649 or RoseRS_4419 or RoseRS_4439.
- H(+) + L-glutamine zwitterion + ADP + phosphate <=> NH4(+) + ATP + L-glutamate in the intracellular. L-Glutamate:ammonia ligase (ADP-forming) (EC 6.3.1.2), encoded by RoseRS_1047 or RoseRS_2715 or RoseRS_2983 or MetaCyc_GH5Z_1060_MONOMER or MetaCyc_GH5Z_2751_MONOMER or MetaCyc_GH5Z_3018_MONOMER.
- 2 H2O + (S)-1-pyrroline-5-carboxylate + NAD(+) <=> H(+) + NADH(2-) + L-glutamate in the intracellular. (S)-1-pyrroline-5-carboxylate:NAD+ oxidoreductase (EC 1.5.1.-, 1.5.1.12), encoded by RoseRS_1548.
- 2 H2O + (S)-1-pyrroline-5-carboxylate + NADP(+) <=> H(+) + NADPH + L-glutamate in the intracellular. (S)-1-pyrroline-5-carboxylate:NADP+ oxidoreductase (EC 1.5.1.12), encoded by RoseRS_1548 or MetaCyc_GH5Z_1570_MONOMER.
- L-glutamine zwitterion + beta-D-fructofuranose 6-phosphate(2-) <=> 2-ammonio-2-deoxy-D-glucopyranose 6-phosphate(1-) + L-glutamate in the intracellular. L-glutamine:D-fructose-6-phosphate isomerase (deaminating) (EC 2.6.1.16), encoded by RoseRS_2367 or RoseRS_4064 or RoseRS_1260 or RoseRS_3344 or MetaCyc_GH5Z_4114_MONOMER or MetaCyc_GH5Z_2403_MONOMER.
- H2O + L-glutamine zwitterion <=> NH4(+) + L-glutamate in the intracellular. L-Glutamine amidohydrolase (EC 1.4.1.13, 1.4.7.1, 3.5.1.2, 3.5.1.38, 4.3.3.6, 6.3.5.4, 6.3.5.5), encoded by RoseRS_1047 or RoseRS_2715 or RoseRS_2983 or MetaCyc_GH5Z_437_MONOMER or MetaCyc_GH5Z_2073_MONOMER or MetaCyc_GH5Z_2497_MONOMER or MetaCyc_GH5Z_3278_MONOMER or MetaCyc_GH5Z_3694_MONOMER or MetaCyc_GH5Z_4105_MONOMER or MetaCyc_GH5Z_4107_MONOMER or MetaCyc_GH5Z_3020_MONOMER or MetaCyc_GH5Z_4472_MONOMER or MetaCyc_GH5Z_4492_MONOMER.
- H(+) + 2-oxoglutarate + L-glutamine zwitterion + NADPH <=> NADP(+) + 2 L-glutamate in the intracellular. L-Glutamate:NADP+ oxidoreductase (transaminating) (EC 1.4.1.13), encoded by RoseRS_1722 or RoseRS_4385 or RoseRS_2044 or RoseRS_2461 or RoseRS_3649 or RoseRS_4419 or RoseRS_4439.
- 3 H(+) + carbamoyl phosphate(2-) + 2 ADP + phosphate <=> CO(2) + NH4(+) + H2O + 2 ATP in the intracellular. Carbon-dioxide:ammonia ligase (ADP-forming,carbamate-phosphorylating) (EC 6.3.4.16), encoded by MetaCyc_GH5Z_437_MONOMER or MetaCyc_GH5Z_4105_MONOMER or MetaCyc_GH5Z_4107_MONOMER.
- pyruvate + glycine <=> L-alanine zwitterion + glyoxylate in the intracellular. L-Alanine:glyoxylate aminotransferase (EC 2.6.1.44), encoded by RoseRS_0909.
- L-argininium(1+) + fumarate(2-) <=> (N(omega)-L-arginino)succinate(1-) in the intracellular. 2-(Nomega-L-arginino)succinate arginine-lyase (fumarate-forming) (EC 4.3.2.1), encoded by RoseRS_2403 or MetaCyc_GH5Z_2439_MONOMER.